KBase model GCF_001307195.1: Lipopolysaccharide biosynthesis
Organism: Acinetobacter equi
18 reactions and 14 genes.
The model file names no subsystems; reactions are grouped by the subsystem or pathway that their identifiers have in BiGG, VMH, KEGG or MetaCyc, so a group may be only a fragment of its pathway.

reaction | equation | compartment | EC | gene rule | PMID
rxn02331_c0: phosphoenolpyruvate:D-arabinose-5-phosphate C-(1-carboxyvinyl)transferase (phosphate-hydrolysing, 2-carboxy-2-oxoethyl-forming) | H2O + Phosphoenolpyruvate + D-Arabinose5-phosphate -> Phosphate + 3-Deoxy-D-manno-octulosonate8-phosphate | cytosol | 2.5.1.55, 4.1.2.16 | AOY20_RS11930 | -
rxn02404_c0: 3-Deoxy-D-manno-octulosonate-8-phosphate 8-phosphohydrolase | H2O + 3-Deoxy-D-manno-octulosonate8-phosphate -> Phosphate + KDO | cytosol | 3.1.3.45 | AOY20_RS12710 | -
rxn02405_c0: CTP:3-deoxy-D-manno-octulosonate cytidylyltransferase | CTP + KDO -> PPi + H+ + CMP-KDO | cytosol | 2.7.7.38 | AOY20_RS10840 | -
rxn03439_c0: CMP-3-deoxy-D-manno-oct-2-ulosonate:(KDO)-lipid IVA 3-deoxy-D-manno-oct-2-ulosonate transferase | CMP-KDO + KDO-lipid IV(A) <-> CMP + H+ + kdo2-lipid iva | cytosol | 2.4.99.13 | AOY20_RS04840 | -
rxn06865_c0: Endotoxin Synthesis (lauroyl transferase) | kdo2-lipid iva + Dodecanoyl-ACP -> Lauroyl-KDO2-lipid IV(A) + ACP | cytosol | 2.3.1.-, 2.3.1.241 | AOY20_RS09275 and AOY20_RS13950 and AOY20_RS05835 and AOY20_RS06495 | -
rxn06848_c0: Endotoxin Synthesis (myristoyl transferase) | Lauroyl-KDO2-lipid IV(A) + Myristoyl-ACP -> kdo2-lipid a + ACP | cytosol | 2.3.1.- | - | -
rxn03182_c0: CMP-3-deoxy-D-manno-oct-2-ulosonate:lipid IVA 3-deoxy-D-manno-oct-2-ulosonate transferase | CMP-KDO + Lipid IV(A) <-> CMP + H+ + KDO-lipid IV(A) | cytosol | 2.4.99.12 | AOY20_RS04840 | -
rxn06729_c0: (R)-3-Hydroxytetradecanoly-[acyl-carrier-protein]:UDP-N-acetyl-glucosamine 3-O-(3-hydroxytetradecanoyl)transferase | UDP-N-acetylglucosamine + H+ + HMA -> UDP-3-O-(beta-hydroxymyristoyl)-N-acetylglucosamine + ACP | cytosol | 2.3.1.129 | AOY20_RS12155 | -
rxn03146_c0: UDP-3-O-[(3R)-3-hydroxymyristoyl]-N-acetylglucosamine amidohydrolase | H2O + UDP-3-O-(beta-hydroxymyristoyl)-N-acetylglucosamine <-> Acetate + UDP-3-O-(beta-hydroxymyristoyl)-D-glucosamine | cytosol | 3.5.1.108 | AOY20_RS04765 | -
rxn06723_c0: (3R)-3-hydroxymyristoyl-[acyl-carrier protein]:UDP-3-O-[(3R)-3-hydroxymyristoyl]-alpha-D-glucosamine N-acetyltransferase | UDP-3-O-(beta-hydroxymyristoyl)-D-glucosamine + HMA -> UDP-2,3-bis(3-hydroxytetradecanoyl)glucosamine + ACP | cytosol | 2.3.1.191 | AOY20_RS12165 | -
rxn03159_c0: UDP-2,3-bis(3-hydroxytetradecanoyl)glucosamine:2,3-bis-(3-hydroxytetradecanoyl)-alpha-D-glucosaminyl-1-phosphate 2,3-bis(3-hydroxytetradecanoyl)-glucosaminyltransferase | UDP-2,3-bis(3-hydroxytetradecanoyl)glucosamine + Lipid X <-> UDP + Lipid A disaccharide | cytosol | 2.4.1.182 | AOY20_RS10460 | -
rxn03181_c0: ATP:2,3,2',3'-tetrakis(3-hydroxytetradecanoyl)-D-glucosaminyl-beta-D-1,6-glucosaminyl-alpha-phosphate 4-O'-phosphotransferase | ATP + Lipid A disaccharide <-> ADP + H+ + Lipid IV(A) | cytosol | 2.7.1.130 | AOY20_RS10835 | -
rxn03130_c0: UDP-2,3-bis[(3R)-3-hydroxymyristoyl]-alpha-D-glucosamine 2,3-bis[(3R)-3-hydroxymyristoyl]-beta-D-glucosaminyl 1-phosphate phosphohydrolase | H2O + UDP-2,3-bis(3-hydroxytetradecanoyl)glucosamine -> 2 H+ + UMP + Lipid X | cytosol | 3.6.1.54 | AOY20_RS11835 | -
rxn03917_c0: D-glycero-beta-D-manno-heptose-7-phosphate aldose-ketose-isomerase | Sedoheptulose7-phosphate -> D-Glycero-D-manno-heptose7-phosphate | cytosol | 5.3.1.28 | - | -
rxn03918_c0: ATP:D-glycero-beta-D-manno-heptose 7-phosphate 1-phosphotransferase | ATP + D-Glycero-D-manno-heptose7-phosphate -> ADP + H+ + D-Glycero-D-manno-heptose1-7-bisphosphate | cytosol | 2.7.1.167 | - | -
rxn03919_c0: D-glycero-beta-D-manno-heptose 1,7-bisphosphate 7-phosphohydrolase | H2O + D-Glycero-D-manno-heptose1-7-bisphosphate -> Phosphate + D-Glycero-D-manno-heptose1-phosphate | cytosol | 3.1.3.82 | - | -
rxn03916_c0: ATP:D-glycero-beta-D-manno-heptose 1-phosphate adenylyltransferase | ATP + D-Glycero-D-manno-heptose1-phosphate -> PPi + ADP-D-glycero-D-manno-heptose | cytosol | 2.7.7.70 | - | -
rxn03511_c0: ADP-D-glycero-D-manno-heptose 6-epimerase | ADP-D-glycero-D-manno-heptose -> ADP-L-glycero-D-manno-heptose | cytosol | 5.1.3.20 | - | -